Lactobacillus johnsonii ATCC 33200 (Tjmoutinho/Lactobacillus), a genome-scale metabolic model of Lactobacillus johnsonii ATCC 33200: subsystems with one or two reactions
The model file names no subsystems; reactions are grouped by the subsystem or pathway that their identifiers have in BiGG, VMH, KEGG or MetaCyc, so a group may be only a fragment of its pathway.

- H2O + NAD + trans-2-Methyl-5-isopropylhexa-2,5-dienal <-> NADH + 2 H+ + trans-2-Methyl-5-isopropylhexa-2,5-dienoic acid in the cytosol. trans-2-Methyl-5-isopropylhexa-2,5-dienal dehydrogenase (EC 1.2.1.-), encoded by 525330_._7_._peg_._57.
- H2O + NAD + cis-2-Methyl-5-isopropylhexa-2,5-dienal <-> NADH + 2 H+ + cis-2-Methyl-5-isopropylhexa-2,5-dienoic acid in the cytosol. cis-2-Methyl-5-isopropylhexa-2,5-dienal dehydrogenase (EC 1.2.1.-), encoded by 525330_._7_._peg_._57.
Subsystem: Limonene and pinene degradation

- S-Ribosylhomocysteine -> Homocysteine + 4-5-dihydroxy-2-3-pentanedione in the cytosol. S-ribosylhomocysteine lyase (EC 4.4.1.21), encoded by 525330_._7_._peg_._1473.
Subsystem: S-adenosyl-L-methionine cycle I

- ATP + D-fructose-6-phosphate <-> ADP + H+ + D-fructose-1,6-bisphosphate in the cytosol. ATP:D-fructose-6-phosphate 1-phosphotransferase (EC 2.7.1.11), encoded by 525330_._7_._peg_._1531 or (525330_._7_._peg_._1731 or 525330_._7_._peg_._1732).
- D-fructose-1,6-bisphosphate <-> Glycerone-phosphate + Glyceraldehyde3-phosphate in the cytosol. D-fructose-1,6-bisphosphate D-glyceraldehyde-3-phosphate-lyase (glycerone-phosphate-forming) (EC 4.1.2.13), encoded by 525330_._7_._peg_._456.
Subsystem: Methane metabolism

- ATP + CoA + Citrate <-> ADP + Phosphate + Acetyl-CoA + Oxaloacetate in the cytosol. acetyl-CoA:oxaloacetate C-acetyltransferase [(pro-S)-carboxymethyl-forming, ADP-phosphorylating] (EC 2.3.3.8), encoded by 525330_._7_._peg_._1127.
- L-Malate <-> H2O + Fumarate in the cytosol. (S)-malate hydro-lyase (fumarate-forming) (EC 4.2.1.2), encoded by 525330_._7_._peg_._266.
Subsystem: Citrate cycle (TCA cycle)

- H2O + PPi -> 2 Phosphate + H+ in the cytosol. diphosphate phosphohydrolase (EC 3.6.1.1), encoded by 525330_._7_._peg_._127.
Subsystem: (aminomethyl)phosphonate degradation

- H2O + N-Acetyl-beta-alanine <-> Acetate + beta-Alanine in the cytosol. N-Acetyl-beta-alanine amidohydrolase (EC 3.5.1.21), encoded by 525330_._7_._peg_._881.
Subsystem: beta-Alanine metabolism

- CTP + Ciliatine <-> PPi + H+ + CMPciliatine in the cytosol. CTP:ethanolamine-phosphate cytidylyltransferase (EC 2.7.7.14), encoded by 525330_._7_._peg_._988.
Subsystem: Phosphonate and phosphinate metabolism

- ATP + Acetate <-> ADP + Acetylphosphate in the cytosol. ATP:acetate phosphotransferase (EC 2.7.2.1, 2.7.2.15), encoded by 525330_._7_._peg_._1126 or 525330_._7_._peg_._1160.
- Phosphate + Acetyl-CoA <-> CoA + Acetylphosphate in the cytosol. acetyl-CoA:phosphate acetyltransferase (EC 2.3.1.8), encoded by 525330_._7_._peg_._1098.
Subsystem: Taurine and hypotaurine metabolism

- H2O + NAD + beta-Alanopine <-> NADH + Pyruvate + H+ + beta-Alanine in the cytosol. N-(D-1-carboxyethyl)-beta-alanine:NAD+ oxidoreductase (beta-alanine-forming) (EC 1.5.1.26), encoded by 525330_._7_._peg_._376.
Subsystem: pyruvate fermentation to opines

- NAD + CoA + Acetaldehyde <-> NADH + Acetyl-CoA + H+ in the cytosol. acetaldehyde:NAD+ oxidoreductase (CoA-acetylating) (EC 1.2.1.10), encoded by 525330_._7_._peg_._406.
- L-Phenylalanine + H+ -> CO2 + Phenethylamine in the cytosol. L-phenylalanine carboxy-lyase (phenylethylamine-forming) (EC 4.1.1.28, 4.1.1.53), encoded by 525330_._7_._peg_._202.
Subsystem: Phenylalanine metabolism

- 2 Acetyl-CoA <-> CoA + Acetoacetyl-CoA in the cytosol. Acetyl-CoA:acetyl-CoA C-acetyltransferase (EC 2.3.1.9), encoded by 525330_._7_._peg_._1017 or 525330_._7_._peg_._1017.
- NAD + 1-Alcohol <-> NADH + H+ + RCHO in the cytosol. primary_alcohol:NAD+ oxidoreductase (EC 1.1.1.1, 1.1.1.71), encoded by 525330_._7_._peg_._406.
Subsystem: Fatty Acid Degradation

- H2O + 2 H+ + Citrulline <-> CO2 + NH3 + Ornithine in the cytosol. L-Citrulline N5-carbamoyldihydrolase (EC 3.5.1.20), encoded by 525330_._7_._peg_._273 or 525330_._7_._peg_._362 or 525330_._7_._peg_._69.
Subsystem: L-proline biosynthesis II (from arginine)

- UDP-N-acetyl-D-mannosamine + Undecaprenyl diphospho N-acetyl-glucosamine <-> UDP + N-Acetyl-beta-D-mannosaminyl-1,4-N-acetyl-D- glucosaminyldiphosphoundecaprenol in the cytosol. UDP-N-acetyl-D-mannosamine:N-acetyl-beta-D-glucosaminyldiphosphoundecaprenol beta-1,4-N-acetylmannosaminyltransferase (EC 2.4.1.187), encoded by 525330_._7_._peg_._1788.
Subsystem: poly(ribitol phosphate) wall teichoic acid biosynthesis I (B. subtilis)

- S-Adenosyl-L-methionine + Cycloartenol <-> S-Adenosyl-homocysteine + H+ + 24-Methylenecycloartanol in the cytosol. rxn07312 (EC 2.1.1.41), encoded by 525330_._7_._peg_._377.
- S-Adenosyl-L-methionine + Zymosterol <-> S-Adenosyl-homocysteine + H+ + Fecosterol in the cytosol. S-Adenosyl-L-methionine:zymosterol C-methyltransferase (EC 2.1.1.41), encoded by 525330_._7_._peg_._377.
Subsystem: Steroid biosynthesis

- 2 Sucrose <-> D-Glucose + 1F-beta-D-Fructosylsucrose in the cytosol. sucrose:sucrose 1'-beta-D-fructosyltransferase (EC 2.4.1.99), encoded by 525330_._7_._peg_._1791 or 525330_._7_._peg_._1821.
Subsystem: fructan biosynthesis

- Glycerol [cytosol] <-> Glycerol [extracellular]. glycerol transport in/out via diffusion reversible, encoded by 525330_._7_._peg_._475.
Subsystem: glycerol degradation I

- ATP + Dephospho-CoA <-> Adenine + 2'-(5''-triphosphoribosyl)-3'-dephospho-CoA in the cytosol. ATP:3'-dephospho-CoA 5-triphosphoribosyltransferase (EC 2.4.2.52, 2.7.8.25), encoded by 525330_._7_._peg_._1672.
Subsystem: citrate lyase activation

- ATP + Inositol 1,3,4,6-tetrakisphosphate <-> ADP + Inositol 1,3,4,5,6-pentakisphosphate in the cytosol. ATP:1D-myo-inositol-1,3,4,6-tetrakisphosphate 5-phosphotransferase (EC 2.7.1.140), encoded by 525330_._7_._peg_._853.
Subsystem: Inositol phosphate metabolism

- L-Arginine + Glyceraldehyde3-phosphate <-> Phosphate + H+ + L-N2-(2-Carboxyethyl)arginine in the cytosol. rxn03762 (EC 2.5.1.66), encoded by 525330_._7_._peg_._757.
Subsystem: Clavulanic acid biosynthesis

- ATP + Riboflavin <-> ADP + FMN + H+ in the cytosol. ATP:riboflavin 5'-phosphotransferase (EC 2.7.1.26), encoded by 525330_._7_._peg_._706 and 525330_._7_._peg_._706.
- ATP + FMN -> PPi + FAD in the cytosol. ATP:FMN adenylyltransferase (EC 2.7.7.2), encoded by 525330_._7_._peg_._706 and 525330_._7_._peg_._706.
Subsystem: Riboflavin metabolism

- Sedoheptulose 1,7-bisphosphate <-> Glycerone-phosphate + D-Erythrose4-phosphate in the cytosol. Sedoheptulose 1,7-bisphosphate D-glyceraldehyde-3-phosphate-lyase (EC 4.1.2.-, 4.1.2.13), encoded by 525330_._7_._peg_._456.
- Phosphate + D-fructose-6-phosphate -> H2O + Acetylphosphate + D-Erythrose4-phosphate in the cytosol. D-fructose-6-phosphate D-erythrose-4-phosphate-lyase (adding phosphate; acetyl-phosphate-forming) (EC 4.1.2.22), encoded by 525330_._7_._peg_._581.
Subsystem: Carbon fixation in photosynthetic organisms

- H2O + Acetyl-CoA + Acetoacetyl-CoA -> CoA + H+ + HMG-CoA in the cytosol. acetyl-CoA:acetoacetyl-CoA C-acetyltransferase (thioester-hydrolysing, carboxymethyl-forming) (EC 2.3.3.10, 4.1.3.5), encoded by 525330_._7_._peg_._1019.
Subsystem: Synthesis and degradation of ketone bodies

- CMP + 2 H+ + Plasmenylethanolamine <-> CDPethanolamine + 1-Alkenyl-2-acylglycerol in the cytosol. rxn07261 (EC 2.7.8.1), encoded by 525330_._7_._peg_._1633.
- CDPethanolamine + 1-Alkyl-2-acylglycerol <-> CMP + 2 H+ + 1-Alkyl-2-acylglycerophosphoethanolamine in the cytosol. CDPethanolamine:1-alkyl-2-acylglycerol ethanolaminephosphotransferase (EC 2.7.8.1), encoded by 525330_._7_._peg_._1633.
Subsystem: Ether lipid metabolism

- UDP-galactose + Undecaprenylphosphate <-> UMP + alpha-D-Galactosyl-diphosphoundecaprenol in the cytosol. UDP galactose:undecaprenyl-phosphate galactose phosphotransferase (EC 2.7.8.6), encoded by 525330_._7_._peg_._1580.
Subsystem: succinoglycan biosynthesis

- H2O + NAD + 1-Hydroxy-2-naphthaldehyde <-> NADH + 2 H+ + 1-Hydroxy-2-naphthoate in the cytosol. rxn03921 (EC 1.2.1.-), encoded by 525330_._7_._peg_._57.
- H2O + NAD + o-Formylbenzoic acid <-> NADH + 2 H+ + Phthalate in the cytosol. 2-formylbenzoate:NAD+ oxidoreductase (EC 1.2.1.78), encoded by 525330_._7_._peg_._57.
Subsystem: Polycyclic aromatic hydrocarbon degradation

- 2-Oxo-6-aminocaproate -> H2O + H+ + delta1-Piperideine-2-carboxylate in the cytosol. 6-Amino-2-oxohexanoate cyclation, no gene assigned.
Subsystem: Lysine degradation

- NAD + trans-3-Chloro-2-propene-1-ol <-> NADH + H+ + 3-Chloroallyl aldehyde in the cytosol. trans-3-Chloro-2-propene-1-ol:NAD+ oxidoreductase (EC 1.1.1.1), encoded by 525330_._7_._peg_._406.
- NAD + cis-3-Chloro-2-propene-1-ol <-> NADH + H+ + cis-3-Chloroallyl aldehyde in the cytosol. cis-3-Chloro-2-propene-1-ol:NAD+ oxidoreductase (EC 1.1.1.1), encoded by 525330_._7_._peg_._406.
Subsystem: Chloroalkane and chloroalkene degradation

- S-Adenosyl-L-methionine + Apigenin <-> S-Adenosyl-homocysteine + H+ + Acacetin in the cytosol. S-Adenosyl-L-methionine:5,7,4'-trihydroxyflavone 4'-O-methyltransferase (EC 2.1.1.75), encoded by 525330_._7_._peg_._687.
Subsystem: Flavone and flavonol biosynthesis

- ACTN <-> (S)-Acetoin in the cytosol. (R)-Acetoin racemase (EC 5.1.2.4), encoded by 525330_._7_._peg_._655.
Subsystem: Butanoate metabolism

- ATP + Streptomycin <-> ADP + Streptomycin 6-phosphate in the cytosol. ATP:streptomycin 6-phosphotransferase (EC 2.7.1.72), encoded by 525330_._7_._peg_._1731 or 525330_._7_._peg_._1732.
- NADP + dTDP-rhamnose <-> NADPH + H+ + dTDP-4-oxo-L-rhamnose in the cytosol. dTDP-6-deoxy-L-mannose:NADP+ 4-oxidoreductase (EC 1.1.1.133), encoded by 525330_._7_._peg_._1559 or 525330_._7_._peg_._1559.
Subsystem: Streptomycin biosynthesis

- Isopentenyldiphosphate + Farnesyldiphosphate -> PPi + H+ + trans,trans,cis-Geranylgeranyl diphosphate in the cytosol. Farnesyl diphosphate:Isopentenyl diphosphate farnesyl cistransferase (EC 2.5.1.-), encoded by 525330_._7_._peg_._694.
Subsystem: rubber biosynthesis

- H2O + NADP + Nitrite <-> NADPH + H+ + Nitrate in the cytosol. nitrite:NADP+ oxidoreductase (EC 1.7.1.2, 1.7.1.3), encoded by 525330_._7_._peg_._1214.
Subsystem: Nitrogen metabolism

- DMAPP + Leachianone G <-> PPi + H+ + Sophoraflavanone G in the cytosol. dimethylallyl-diphosphate:leachianone-G 2''-dimethylallyltransferase (EC 2.5.1.71), encoded by 525330_._7_._peg_._1011.
Subsystem: sophoraflavanone G biosynthesis

- NAD + 6-Phospho-D-gluconate <-> NADH + CO2 + D-Ribulose5-phosphate in the cytosol. rxn11040 (EC 1.1.1.343, 1.1.1.44), encoded by 525330_._7_._peg_._1705.
Subsystem: heterolactic fermentation

- ADP [cytosol] + Phosphate [cytosol] + 4 H+ [extracellular] <-> H2O [cytosol] + ATP [cytosol] + 3 H+ [cytosol]. F(1)-ATPase (EC 3.6.3.14, 7.1.2.2), encoded by 525330_._7_._peg_._1664 and 525330_._7_._peg_._1665 and 525330_._7_._peg_._1666 and 525330_._7_._peg_._1667 and 525330_._7_._peg_._1668.
Subsystem: ATP biosynthesis

- L-Alanine <-> D-Alanine in the cytosol. alanine racemase (EC 5.1.1.1), encoded by 525330_._7_._peg_._1341 or (525330_._7_._peg_._1407 or 525330_._7_._peg_._413).
- ATP + 2 D-Alanine -> ADP + Phosphate + H+ + Ala-Ala in the cytosol. D-AlanineD-Alanine ligase (ADP-forming) (EC 6.3.2.4), no gene assigned.
Subsystem: D-Alanine metabolism

- CTP + KDO -> PPi + H+ + CMP-KDO in the cytosol. CTP:3-deoxy-D-manno-octulosonate cytidylyltransferase (EC 2.7.7.38), encoded by 525330_._7_._peg_._695.
Subsystem: Lipopolysaccharide biosynthesis

- D-Lactate + Ubiquinone-8 -> Pyruvate + Ubiquinol-8 in the cytosol. D-lactate dehydrogenase (EC 1.1.-.-, 1.1.2.4, 1.1.5.-), encoded by 525330_._7_._peg_._353.
Subsystem: superpathway of methylglyoxal degradation

- NADH + H+ + Ubiquinone-8 -> NAD + Ubiquinol-8 in the cytosol. dihydronicotinamide adenine dinucleotide-coenzyme Q reductase (EC 1.6.5.2, 1.6.5.3, 1.6.5.9), encoded by 525330_._7_._peg_._193.
Subsystem: aerobic respiration I (cytochrome c)

- H2O + 2'-Hydroxybiphenyl-2-sulfinate <-> Sulfite + 2-Biphenylol in the cytosol. 2'-hydroxybiphenyl-2-sulfinate sulfohydrolase (EC 3.13.1.3), encoded by 525330_._7_._peg_._770.
Subsystem: dibenzothiophene desulfurization

- H2O + 3-Ketolactose <-> beta-D-Glucose + 3-Keto-beta-D-galactose in the cytosol. 3-Ketolactose galactohydrolase (EC 3.2.1.23), encoded by 525330_._7_._peg_._1072 or 525330_._7_._peg_._520 or 525330_._7_._peg_._521.
Subsystem: lactose degradation II

- Violaxanthin <-> Neoxanthin in the cytosol. violaxanthin-neoxanthin isomerase (epoxide-opening) (EC 5.3.99.9), encoded by 525330_._7_._peg_._1276 or 525330_._7_._peg_._833.
- 9'-cis-Neoxanthin <-> 9-cis-Violaxanthin in the cytosol. violaxanthin-neoxanthin isomerase (epoxide-opening) (EC 5.3.99.9), encoded by 525330_._7_._peg_._1276 or 525330_._7_._peg_._833.
Subsystem: Carotenoid biosynthesis

- (Z)-Phenylacetaldehyde oxime <-> H2O + Benzyl cyanide in the cytosol. (Z)-phenylacetaldehyde-oxime hydro-lyase (EC 4.99.1.7), encoded by 525330_._7_._peg_._1341.
Subsystem: Cyanoamino acid metabolism

- Isopentenyldiphosphate + Geranylgeranyl diphosphate -> PPi + H+ + pendp in the cytosol. geranylgeranyl-diphosphate:isopentenyl-diphosphate transtransferase (EC 2.5.1.81), encoded by 525330_._7_._peg_._1251.
Subsystem: ophiobolin F biosynthesis

- NADH + H+ + Chloral hydrate <-> H2O + NAD + Trichloroethanol in the cytosol. Trichloroethanol:NAD+ oxidoreductase (EC 1.1.1.1), encoded by 525330_._7_._peg_._406.
Subsystem: Metabolism of xenobiotics by cytochrome P450

- Phosphate + H+ + GDP-L-galactose <-> GDP + L-Galactose 1-phosphate in the cytosol. rxn07493 (EC 2.7.7.-, 2.7.7.69), encoded by 525330_._7_._peg_._12.
Subsystem: Ascorbate and aldarate metabolism

- CMP-N-acetylneuraminate + GM3 <-> CMP + H+ + GD3 in the cytosol. CMP-N-acetylneuraminate:alpha-N-acetylneuraminyl-2,3-beta-D-galactoside alpha-2,8-N-acetylneuraminyltransferase (EC 2.4.99.8), encoded by 525330_._7_._peg_._643.
- H2O + GM1 <-> Galactose + GM2 in the cytosol. D-Galactosyl-N-acetyl-D-galactosaminyl-(N-acetylneuraminyl)-D- galactosyl-D-glucosylceramide galactohydrolase (EC 3.2.1.23), encoded by 525330_._7_._peg_._1072 or 525330_._7_._peg_._520 or 525330_._7_._peg_._521.
Subsystem: Glycosphingolipid biosynthesis - ganglio series

- H+ + 4-Carboxymuconolactone -> CO2 + 3-oxoadipate-enol-lactone in the cytosol. 4-Carboxymuconolactone carboxy-lyase (EC 4.1.1.44), encoded by 525330_._7_._peg_._404.
- H2O + NADP + CO2 + Quinol -> NADPH + O2 + 2 H+ + 4-Hydroxybenzoate in the cytosol. 4-hydroxybenzoate,NADPH:oxygen oxidoreductase (1-hydroxylating, decarboxylating) (EC 1.14.13.64), no gene assigned.
Subsystem: Benzoate degradation

- NADPH + H+ + N2-Acetyl-L-aminoadipyl-delta-phosphate -> NADP + Phosphate + N2-Acetyl-L-aminoadipate semialdehyde in the cytosol. rxn04658 (EC 1.2.1.-), encoded by 525330_._7_._peg_._57.
Subsystem: L-lysine biosynthesis V

- NAD + Glycerol <-> NADH + H+ + D-Glyceraldehyde in the cytosol. Glycerol:NAD+ oxidoreductase (EC 1.1.1.-, 1.1.1.1, 1.1.1.21), encoded by 525330_._7_._peg_._406.
Subsystem: Glycerolipid metabolism

- H2O + H+ + 5'-Deoxy-5-fluorocytidine <-> NH3 + Doxifluridine in the cytosol. 5'-deoxy-5-fluorocytidine aminohydrolase (EC 3.5.4.5), encoded by 525330_._7_._peg_._169 or 525330_._7_._peg_._640.
Subsystem: Drug metabolism - other enzymes

- CO2 + 2-Oxobutyrate <-> H+ + Methyloxaloacetate in the cytosol. methyloxaloacetate carboxy-lyase (2-oxobutanoate-forming) (EC 4.1.1.3), encoded by 525330_._7_._peg_._159.
Subsystem: C5-Branched dibasic acid metabolism

- ATP + Sedoheptulose7-phosphate <-> ADP + H+ + Sedoheptulose 1,7-bisphosphate in the cytosol. ATP:Sedoheptulose 7-phosphate 1-phosphotransferase (EC 2.7.1.11), encoded by 525330_._7_._peg_._1531 or (525330_._7_._peg_._1731 or 525330_._7_._peg_._1732).
Subsystem: sedoheptulose bisphosphate bypass

- H+ + Hydroxypyruvate <-> CO2 + Glycolaldehyde in the cytosol. hydroxypyruvate carboxy-lyase (glycolaldehyde-forming) (EC 4.1.1.40), encoded by 525330_._7_._peg_._404.
Subsystem: Glyoxylate and dicarboxylate metabolism

- NADP + D-glucose-6-phosphate <-> NADPH + H+ + 6-phospho-D-glucono-1-5-lactone in the cytosol. D-glucose-6-phosphate:NADP+ 1-oxidoreductase (EC 1.1.1.363, 1.1.1.49), encoded by 525330_._7_._peg_._1174.
Subsystem: pentose phosphate pathway (oxidative branch) I

- D-Arabinonate <-> H2O + 2-Dehydro-3-deoxy-D-xylonate in the cytosol. D-Arabinonate hydro-lyase (EC 4.2.1.5), encoded by 525330_._7_._peg_._1040.
Subsystem: superpathway of pentose and pentitol degradation

- NAD + CoA + 4MOP -> NADH + CO2 + Isovaleryl-CoA in the cytosol. 4-methyl-2-oxopentanoate:NAD+ oxidoreductase (CoA-mehtylpropanoylating) (EC 1.2.1.25), no gene assigned.
Subsystem: L-leucine degradation I

- CoA + CO2 + Acetoacetyl-ACP -> Acetyl-CoA + Malonyl-acyl-carrierprotein- in the cytosol. FabH (EC 2.3.1.180), no gene assigned.
- ocdca + ACP -> H2O + Octadecanoyl-ACP in the cytosol. fatty-acyl-ACP hydrolase (EC 3.1.2.14), no gene assigned.
Subsystem: Fatty acid biosynthesis

- H2O + NAD + L-Isoleucine -> NADH + NH3 + H+ + 3MOP in the cytosol. L-Isoleucine:NAD+ oxidoreductase(deaminating) (EC 1.4.1.9), no gene assigned.
Subsystem: Valine, leucine and isoleucine biosynthesis

- UDP-N-acetylglucosamine + Undecaprenylphosphate -> UMP + Undecaprenyl diphospho N-acetyl-glucosamine in the cytosol. UDP-N-acetyl-D-glucosamine:undecaprenyl-phosphate N-acetyl-D-glucosamine phosphotransferase (EC 2.7.8.33), no gene assigned.
Subsystem: enterobacterial common antigen biosynthesis

- S-Adenosyl-homocysteine + H+ + BET -> S-Adenosyl-L-methionine + Dimethylglycine in the cytosol. S-adenosyl-L-methionine:N,N-dimethylglycine N-methyltransferase (EC 2.1.1.-, 2.1.1.157, 2.1.1.161), no gene assigned.
- S-Adenosyl-homocysteine + H+ + Dimethylglycine -> S-Adenosyl-L-methionine + Sarcosine in the cytosol. S-adenosyl-L-methionine:sarcosine N-methyltransferase (EC 2.1.1.-, 2.1.1.156, 2.1.1.157), no gene assigned.
Subsystem: glycine betaine biosynthesis IV (from glycine)

- NAD + CoA + 3MOP -> NADH + CO2 + 2-Methylbutyryl-CoA in the cytosol. (S)-3-methyl-2-oxopentanoate:NAD+ 2-oxidoreductase (CoA-methylbutanoylating) (EC 1.2.1.-, 1.2.1.25), no gene assigned.
Subsystem: L-isoleucine degradation I